Cardiolipin Biosynthesis CL(16:1(11Z)/16:1(11Z)/16:1(11Z)/22:1(9Z)) (PW012640)

Organism: Saccharomyces cerevisiae S288C
Source: YMDB

Reactions of these enzymes among the pathway's metabolites:
1. PA(16:1(11Z)/16:1(11Z)) + Hydrogen Ion + Cytidine triphosphate => Pyrophosphate + CDP-DG(16:1(11Z)/16:1(11Z)); enzyme: Phosphatidate cytidylyltransferase (CDS1), Phosphatidate cytidylyltransferase, mitochondrial (TAM41)
2. CDP-DG(16:1(11Z)/16:1(11Z)) + Glycerol 3-phosphate => PGP(16:1(11Z)/16:1(11Z)) + Hydrogen Ion + Cytidine monophosphate; enzyme: CDP-diacylglycerol--glycerol-3-phosphate 3-phosphatidyltransferase (PGS1)
3. PGP(16:1(11Z)/16:1(11Z)) + Water => Phosphate + PG(16:1(11Z)/16:1(11Z)); enzyme: Phosphatidylglycerophosphatase GEP4, mitochondrial (GEP4)
4. PG(16:1(11Z)/16:1(11Z)) + CDP-DG(16:1(11Z)/22:1(9Z)) => Cytidine monophosphate + Hydrogen Ion + CL(16:1(11Z)/16:1(11Z)/16:1(11Z)/22:1(9Z)); enzyme: Cardiolipin synthase (CRD1)
5. CL(16:1(11Z)/16:1(11Z)/16:1(11Z)/22:1(9Z)) => 1-MLCL(0:0/16:0/16:0/16:0); enzyme: Cld1p (N1P9W4)
6. 2-MLCL(16:0/16:0/16:0/0:0) => CL(16:1(11Z)/16:1(11Z)/16:1(11Z)/22:1(9Z)); enzyme: Taz1p (N1NWI7)

Proteins:
Probable 1-acyl-sn-glycerol-3-phosphate acyltransferase (SLC1, YDL052C, P33333); Glycerol-3-phosphate O-acyltransferase 1 (GPT1, YBL011W, P32784); Glycerol-3-phosphate O-acyltransferase 2 (GPT2, YKR067W, P36148); Lysophospholipid acyltransferase (ALE1, YOR175C, Q08548); CDP-diacylglycerol--glycerol-3-phosphate 3-phosphatidyltransferase (PGS1, YCL004W, P25578); Phosphatidate cytidylyltransferase (CDS1, YBR029C, P38221); Cardiolipin synthase (CRD1, YDL142C, Q07560); Lipase 5 (TGL5, YOR081C, Q12043); Lipase 4 (TGL4, YKR089C, P36165); Phosphatidylglycerophosphatase GEP4, mitochondrial (GEP4, YHR100C, P38812); Taz1p (N1NWI7); Cld1p (N1P9W4); Mitochondrial distribution and morphology protein 35 (MDM35, YKL053C-A, O60200); Mitochondrial distribution and morphology protein 10 (MDM10, YAL010C, P18409); Maintenance of mitochondrial morphology protein 1 (MMM1, YLL006W, P41800); Mitochondrial distribution and morphology protein 34 (MDM34, YGL219C, P53083); Phosphatidate cytidylyltransferase, mitochondrial (TAM41, YGR046W, P53230); Protein UPS1, mitochondrial (UPS1, YLR193C, Q05776); Lysophosphatidic acid:oleoyl-CoA acyltransferase 1 (LOA1, YPR139C, Q06508); Mitochondrial distribution and morphology protein 12 (MDM12, YOL009C, Q92328)

Metabolites:
Coenzyme A; Glycerol 3-phosphate; Pyrophosphate; LPA(16:0/0:0); Cytidine triphosphate; Palmityl-CoA; Dihydroxyacetone phosphate; Cytidine monophosphate; NADPH; NADP; hexadec-2-enoyl-CoA; palmitoyl-CoA; hydron; water; phosphate; PA(16:0/16:1(9Z)); CL(16:1(11Z)/16:1(11Z)/16:1(11Z)/22:1(9Z)); 1-MLCL(0:0/16:0/16:0/16:0); 2-MLCL(16:0/16:0/16:0/0:0); CDP-DG(16:1(11Z)/16:1(11Z)); CDP-DG(16:1(11Z)/22:1(9Z)); PA(16:1(11Z)/16:1(11Z)); PGP(16:1(11Z)/16:1(11Z)); PG(16:1(11Z)/16:1(11Z)); Glycerone phosphate